Cardiolipin Biosynthesis CL(i-15:0/16:0/i-16:0/19:0) (SMP0315992)

Organism: Mus musculus
Category: Metabolite Pathway / Metabolic

Summary
Cardiolipin (CL) is an important component of the inner mitochondrial membrane where it constitutes about 20% of the total lipid composition. It is essential for the optimal function of numerous enzymes that are involved in mitochondrial energy metabolism (Wikipedia). Cardiolipin biosynthesis occurs mainly in the mitochondria, but there also exists an alternative synthesis route for CDP-diacylglycerol that takes place in the endoplasmic reticulum. This second route may supplement this pathway. All membrane-localized enzymes are coloured dark green in the image. First, dihydroxyacetone phosphate (or glycerone phosphate) from glycolysis is used by the cytosolic enzyme glycerol-3-phosphate dehydrogenase [NAD(+)] to synthesize sn-glycerol 3-phosphate. Second, the mitochondrial outer membrane enzyme glycerol-3-phosphate acyltransferase esterifies an acyl-group to the sn-1 position of sn-glycerol 3-phosphate to form 1-acyl-sn-glycerol 3-phosphate (lysophosphatidic acid or LPA). Third, the enzyme 1-acyl-sn-glycerol-3-phosphate acyltransferase converts LPA into phosphatidic acid (PA or 1,2-diacyl-sn-glycerol 3-phosphate) by esterifying an acyl-group to the sn-2 position of the glycerol backbone. PA is then transferred to the inner mitochondrial membrane to continue cardiolipin synthesis. Fourth, magnesium-dependent phosphatidate cytidylyltransferase catalyzes the conversion of PA into CDP-diacylglycerol. Fifth, CDP-diacylglycerol--glycerol-3-phosphate 3-phosphatidyltransferase synthesizes phosphatidylglycerophosphate (PGP). Sixth, phosphatidylglycerophosphatase and protein-tyrosine phosphatase dephosphorylates PGP to form phosphatidylglycerol (PG). Last, cardiolipin synthase catalyzes the synthesis of cardiolipin by transferring a phosphatidyl group from a second CDP-diacylglycerol to PG. It requires a divalent metal cation cofactor.

Reactions among these elements
1. Dihydroxyacetone phosphate + NADH => Glycerol 3-phosphate + NAD; catalysed by Glycerol-3-phosphate dehydrogenase [NAD(+)], cytoplasmic (Gpd1)
2. Isopentadecanoyl-CoA + Glycerol 3-phosphate => Coenzyme A + LysoPA(i-15:0/0:0); catalysed by Glycerol-3-phosphate acyltransferase

Proteins
Glycerol-3-phosphate dehydrogenase [NAD(+)], cytoplasmic (Gpd1, P13707); Glycerol-3-phosphate dehydrogenase [NAD(+)], cytoplasmic (Gpd1, Q5DTS5); 1-Acyl-sn-glycerol-3-phosphate acyltransferase epsilon (Agpat5, Q9D1E8); 1-acyl-sn-glycerol-3-phosphate acyltransferase epsilon (Agpat5, Q8CGN6); Phosphatidate cytidylyltransferase 2 (Cds2, Q99L43); Phosphatidate cytidylyltransferase 2 (Cds2, Q6NSU1); CDP-diacylglycerol--glycerol-3-phosphate 3-phosphatidyltransferase, mitochondrial (Pgs1, Q8BHF7); CDP-diacylglycerol--glycerol-3-phosphate 3-phosphatidyltransferase, mitochondrial (Pgs1, Q8R4R7); Phosphatidylglycerophosphatase and protein-tyrosine phosphatase 1 (Ptpmt1, Q66GT5); Phosphatidylglycerophosphatase and protein-tyrosine phosphatase 1 (Ptpmt1, Q9D622); Glycerol-3-phosphate acyltransferase; Cardiolipin synthase

Genes in the diagram
Gpam, Crls1

Metabolites
Coenzyme A; Cytidine monophosphate; Cytidine triphosphate; Dihydroxyacetone phosphate; Glycerol 3-phosphate; Hydrogen Ion; Isopentadecanoyl-CoA; LysoPA(i-15:0/0:0); NAD; NADH; PA(i-15:0/16:0); PG(16:0/16:0); Phosphate; Pyrophosphate; Water

References
PMID 3027100, PMID 3755721, PMID 3015943, PMID 1721057, PMID 16682971, PMID 16141072